Generated by homology with MetaCyc database (JunGeng/Microbiota-D3): purine deoxyribonucleosides degradation I
Organism: Fusobacterium periodonticum
3 reactions and 1 gene.

reaction | equation | compartment | EC | gene rule | PMID
deoxyinosine phosphorylase | 2'-deoxyinosine + phosphate ⇌ 2-deoxy-alpha-D-ribose 1-phosphate + hypoxanthine | system | 2.4.2.1 | deoD | -
deoxyguanosine phosphorylase | 2'-deoxyguanosine + phosphate ⇌ 2-deoxy-alpha-D-ribose 1-phosphate + guanine | system | 2.4.2.1 | deoD | -
deoxyadenosine phosphorylase | 2'-deoxyadenosine + phosphate ⇌ adenine + 2-deoxy-alpha-D-ribose 1-phosphate | system | 2.4.2.1 | deoD | -